Energy Production and Conversion in an organism or community that the file does not name
Subsystem of SRR9219969.asm1 (Gibbons-Lab/2021_microbiome_course_data), a genome-scale metabolic model of an organism or community that the file does not name. It holds 11 reactions and 9 genes.
The model file names no subsystems; reactions are grouped by the subsystem or pathway that their identifiers have in BiGG, VMH, KEGG or MetaCyc, so a group may be only a fragment of its pathway.

reaction | equation | compartment | EC | gene rule | PMID
6PHBG2: Salicin 6-phosphate glucohydrolase | H2O + Salicin 6-phosphate ⇌ 2-(Hydroxymethyl)phenol + Beta D glucose 6 phosphate | cytosol | - | k141_73_65 | -
ACYP_3: Acylphosphatase (2) | Acetyl phosphate + H2O → Acetate + H+ + Phosphate | cytosol | - | k141_27_67 | -
ACS_1: Acetyl-CoA synthetase | Acetate + ATP + CoA → Acetyl-CoA + AMP + Diphosphate | cytosol | - | k141_128_69 | -
ICITRED: Isocitrate:NADP+ oxidoreductase (decarboxylating) | Isocitrate + NADP+ ⇌ H+ + NADPH + Oxalosuccinate | cytosol | - | k141_17_13 | -
OSUCCL: Oxalosuccinate carboxy-lyase (2-oxoglutarate-forming) | H+ + Oxalosuccinate → 2-Oxoglutarate + CO2 | cytosol | - | k141_17_13 | -
L_LACD3_1: Lactate-quinone oxidoreductase | L-Lactate + Menaquinone 7 → Menaquinol 7 + Pyruvate | cytosol | - | k141_61_162 | -
POX3: Pyruvate:menaquinone oxidoreductase | H2O + Menaquinone 7 + Pyruvate → Acetate + CO2 + Menaquinol 7 | cytosol | - | k141_57_60 | -
MDH3_1: Malate dehydrogenase (menaquinone 7 as acceptor) | L-Malate + Menaquinone 7 → Menaquinol 7 + Oxaloacetate | cytosol | - | k141_61_162 | -
PFK_4: Phosphofructokinase (s7p) | ATP + Sedoheptulose 7-phosphate → ADP + Sedoheptulose 1,7-bisphosphate + H+ | cytosol | - | k141_108_68 | -
GAPD_1: Glyceraldehyde-3-phosphate dehydrogenase | Glyceraldehyde 3-phosphate + NAD+ + Phosphate → 3-Phospho-D-glyceroyl phosphate + NADH + H+ | cytosol | - | k141_153_11 | -
GAPDy: Glyceraldehyde-3-phosphate dehydrogenase (NADP) | 3-Phospho-D-glyceroyl phosphate + NADPH + H+ → Glyceraldehyde 3-phosphate + NADP+ + Phosphate | cytosol | - | k141_73_88 | -

Genes: k141_73_65, k141_128_69, k141_27_67, k141_153_11, k141_73_88, k141_17_13, k141_61_162, k141_108_68, k141_57_60